One subsystem of EMBL GEMs Novosphingobium aromaticivorans DSM 12444, a genome-scale metabolic model of Novosphingobium aromaticivorans DSM 12444: 107 reactions and 13 genes.
The model file names no subsystems; reactions are grouped by the subsystem or pathway that their identifiers have in BiGG, VMH, KEGG or MetaCyc, so a group may be only a fragment of its pathway.

- 2-Acyl-sn-glycero-3-phosphoethanolamine (n-C12:0) + ATP + Dodecanoate (n-C12:0) → AMP + Phosphatidylethanolamine (didodecanoyl, n-C12:0) + Diphosphate in the cytosol. 2-acyl-glycerophospho-ethanolamine acyltransferase (n-C12:0), encoded by WP_011444992.1.
- 2-Acyl-sn-glycero-3-phosphoethanolamine (n-C14:0) + ATP + Tetradecanoate (n-C14:0) → AMP + Phosphatidylethanolamine (ditetradecanoyl, n-C14:0) + Diphosphate in the cytosol. 2-acyl-glycerophospho-ethanolamine acyltransferase (n-C14:0), encoded by WP_011444992.1.
- 2-Acyl-sn-glycero-3-phosphoethanolamine (n-C14:1) + ATP + Tetradecenoate (n-C14:1) → AMP + Phosphatidylethanolamine (ditetradec-7-enoyl, n-C14:1) + Diphosphate in the cytosol. 2-acyl-glycerophospho-ethanolamine acyltransferase (n-C14:1), encoded by WP_011444992.1.
- 2-Acyl-sn-glycero-3-phosphoethanolamine (n-C16:1) + ATP + Hexadecenoate (n-C16:1) → AMP + Phosphatidylethanolamine (dihexadec-9enoyl, n-C16:1) + Diphosphate in the cytosol. 2-acyl-glycerophospho-ethanolamine acyltransferase (n-C16:1), encoded by WP_011444992.1.
- 2-Acyl-sn-glycero-3-phosphoglycerol (n-C12:0) + ATP + Dodecanoate (n-C12:0) → AMP + Phosphatidylglycerol (didodecanoyl, n-C12:0) + Diphosphate in the cytosol. 2-acyl-glycerophospho-glycerol acyltransferase (n-C12:0), encoded by WP_011444992.1.
- 2-Acyl-sn-glycero-3-phosphoglycerol (n-C14:0) + ATP + Tetradecanoate (n-C14:0) → AMP + Phosphatidylglycerol (ditetradecanoyl, n-C14:0) + Diphosphate in the cytosol. 2-acyl-glycerophospho-glycerol acyltransferase (n-C14:0), encoded by WP_011444992.1.
- 2-Acyl-sn-glycero-3-phosphoglycerol (n-C14:1) + ATP + Tetradecenoate (n-C14:1) → AMP + Phosphatidylglycerol (ditetradec-7-enoyl, n-C14:1) + Diphosphate in the cytosol. 2-acyl-glycerophospho-glycerol acyltransferase (n-C14:1), encoded by WP_011444992.1.
- 2-Acyl-sn-glycero-3-phosphoglycerol (n-C16:1) + ATP + Hexadecenoate (n-C16:1) → AMP + Phosphatidylglycerol (dihexadec-9-enoyl, n-C16:1) + Diphosphate in the cytosol. 2-acyl-glycerophospho-glycerol acyltransferase (n-C16:1), encoded by WP_011444992.1.
- Dodecanoyl-ACP (n-C12:0ACP) + H+ + Phosphate → Acyl carrier protein + Dodecanoly-phosphate (n-C12:0) in the cytosol. Acyl-(acyl carrier protein):phosphate acyltransferase (C12:0), encoded by WP_011446009.1 or (WP_011444997.1 and WP_011446009.1).
- Dodecanoly-phosphate (n-C12:0) + Glycerol 3-phosphate → 1-dodecanoyl-sn-glycerol 3-phosphate + H+ + Phosphate in the cytosol. Acyl-phosphate:glycerol-3-phosphate acyltransferase (C12:0), encoded by WP_011445450.1.
- 1-dodecanoyl-sn-glycerol 3-phosphate + Dodecanoyl-ACP (n-C12:0ACP) → Acyl carrier protein + 1,2-didodecanoyl-sn-glycerol 3-phosphate in the cytosol. 1-tetradecanoyl-sn-glycerol 3-phosphate O-acyltransferase (n-C12:0) (EC 2.3.1.51), encoded by WP_041550673.1.
- CTP + H+ + 1,2-didodecanoyl-sn-glycerol 3-phosphate → CDP-1,2-didodecanoylglycerol + Diphosphate in the cytosol. CDP-diacylglycerol synthetase (n-C12:0) (EC 2.7.7.41), encoded by WP_083760964.1.
- CDP-1,2-didodecanoylglycerol + Glycerol 3-phosphate → CMP + H+ + Phosphatidylglycerophosphate (didodecanoyl, n-C12:0) in the cytosol. Phosphatidylglycerol synthase (n-C12:0) (EC 2.7.8.5), encoded by WP_011444993.1.
- H+ + Myristoyl-ACP (n-C14:0ACP) + Phosphate → Acyl carrier protein + Tetradecanoyl-phosphate (n-C14:0) in the cytosol. Acyl-(acyl carrier protein):phosphate acyltransferase (C14:0), encoded by WP_011446009.1 or (WP_011444997.1 and WP_011446009.1).
- Glycerol 3-phosphate + Tetradecanoyl-phosphate (n-C14:0) → 1-tetradecanoyl-sn-glycerol 3-phosphate + H+ + Phosphate in the cytosol. Acyl-phosphate:glycerol-3-phosphate acyltransferase (C14:0), encoded by WP_011445450.1.
- 1-tetradecanoyl-sn-glycerol 3-phosphate + Myristoyl-ACP (n-C14:0ACP) → Acyl carrier protein + 1,2-ditetradecanoyl-sn-glycerol 3-phosphate in the cytosol. 1-tetradecanoyl-sn-glycerol 3-phosphate O-acyltransferase (n-C14:0) (EC 2.3.1.51), encoded by WP_041550673.1.
- CTP + H+ + 1,2-ditetradecanoyl-sn-glycerol 3-phosphate → CDP-1,2-ditetradecanoylglycerol + Diphosphate in the cytosol. CDP-diacylglycerol synthetase (n-C14:0) (EC 2.7.7.41), encoded by WP_083760964.1.
- CDP-1,2-ditetradecanoylglycerol + Glycerol 3-phosphate → CMP + H+ + Phosphatidylglycerophosphate (ditetradecanoyl, n-C14:0) in the cytosol. Phosphatidylglycerol synthase (n-C14:0), encoded by WP_011444993.1.
- H+ + Phosphate + Cis-tetradec-7-enoyl-[acyl-carrier protein] (n-C14:1) → Acyl carrier protein + Tetradecanoyl-phosphate (n-C14:1) in the cytosol. Acyl-(acyl carrier protein):phosphate acyltransferase (C14:1), encoded by WP_011446009.1 or (WP_011444997.1 and WP_011446009.1).
- Glycerol 3-phosphate + Tetradecanoyl-phosphate (n-C14:1) → 1-tetradec-7-enoyl-sn-glycerol 3-phosphate + H+ + Phosphate in the cytosol. Acyl-phosphate:glycerol-3-phosphate acyltransferase (C14:1), encoded by WP_011445450.1.
- 1-tetradec-7-enoyl-sn-glycerol 3-phosphate + Cis-tetradec-7-enoyl-[acyl-carrier protein] (n-C14:1) → Acyl carrier protein + 1,2-ditetradec-7-enoyl-sn-glycerol 3-phosphate in the cytosol. 1-tetradec-7-enoyl-sn-glycerol 3-phosphate O-acyltransferase (n-C14:1) (EC 2.3.1.51), encoded by WP_041550673.1.
- CTP + H+ + 1,2-ditetradec-7-enoyl-sn-glycerol 3-phosphate → CDP-1,2-ditetradec-7-enoylglycerol + Diphosphate in the cytosol. CDP-diacylglycerol synthetase (n-C14:1) (EC 2.7.7.41), encoded by WP_083760964.1.
- CDP-1,2-ditetradec-7-enoylglycerol + Glycerol 3-phosphate → CMP + H+ + Phosphatidylglycerophosphate (ditetradec-7-enoyl, n-C14:1) in the cytosol. Phosphatidylglycerol synthase (n-C14:1), encoded by WP_011444993.1.
- H+ + Palmitoyl-ACP (n-C16:0ACP) + Phosphate → Acyl carrier protein + Hexadecanoyl-phosphate (n-C16:0) in the cytosol. Acyl-(acyl carrier protein):phosphate acyltransferase (C16:0), encoded by WP_011446009.1 or (WP_011444997.1 and WP_011446009.1).
- Glycerol 3-phosphate + Hexadecanoyl-phosphate (n-C16:0) → 1-hexadecanoyl-sn-glycerol 3-phosphate + H+ + Phosphate in the cytosol. Acyl-phosphate:glycerol-3-phosphate acyltransferase (C16:0), encoded by WP_011445450.1.
- 1-hexadecanoyl-sn-glycerol 3-phosphate + Palmitoyl-ACP (n-C16:0ACP) → Acyl carrier protein + 1,2-dihexadecanoyl-sn-glycerol 3-phosphate in the cytosol. 1-hexadecanoyl-sn-glycerol 3-phosphate O-acyltransferase (n-C16:0) (EC 2.3.1.51), encoded by WP_041550673.1.
- CTP + H+ + 1,2-dihexadecanoyl-sn-glycerol 3-phosphate → CDP-1,2-dihexadecanoylglycerol + Diphosphate in the cytosol. CDP-diacylglycerol synthetase (n-C16:0) (EC 2.7.7.41), encoded by WP_083760964.1.
- CDP-1,2-dihexadecanoylglycerol + Glycerol 3-phosphate → CMP + H+ + Phosphatidylglycerophosphate (dihexadecanoyl, n-C16:0) in the cytosol. Phosphatidylglycerol synthase (n-C16:0) (EC 2.7.8.5), encoded by WP_011444993.1.
- CDP-1,2-dihexadecanoylglycerol + L-Serine → CMP + H+ + Phosphatidylserine (dihexadecanoyl, n-C16:0) in the cytosol. Phosphatidylserine syntase (n-C16:0) (EC 2.7.8.8), encoded by WP_083760962.1.
- H+ + Phosphatidylserine (dihexadecanoyl, n-C16:0) → CO2 + Phosphatidylethanolamine (dihexadecanoyl, n-C16:0) in the cytosol. Phosphatidylserine decarboxylase (n-C16:0) (EC 4.1.1.65), encoded by WP_041550213.1.
- H+ + Cis-hexadec-9-enoyl-[acyl-carrier protein] (n-C16:1) + Phosphate → Acyl carrier protein + Hexadecanoyl-phosphate (n-C16:1) in the cytosol. Acyl-(acyl carrier protein):phosphate acyltransferase (C16:1), encoded by WP_011446009.1 or (WP_011444997.1 and WP_011446009.1).
- Glycerol 3-phosphate + Hexadecanoyl-phosphate (n-C16:1) → 1-hexadec-9-enoyl-sn-glycerol 3-phosphate + H+ + Phosphate in the cytosol. Acyl-phosphate:glycerol-3-phosphate acyltransferase (C16:1), encoded by WP_011445450.1.
- 1-hexadec-9-enoyl-sn-glycerol 3-phosphate + Cis-hexadec-9-enoyl-[acyl-carrier protein] (n-C16:1) → Acyl carrier protein + 1,2-dihexadec-9-enoyl-sn-glycerol 3-phosphate in the cytosol. 1-hexadec-7-enoyl-sn-glycerol 3-phosphate O-acyltransferase (n-C16:1) (EC 2.3.1.51), encoded by WP_041550673.1.
- CTP + H+ + 1,2-dihexadec-9-enoyl-sn-glycerol 3-phosphate → CDP-1,2-dihexadec-9-enoylglycerol + Diphosphate in the cytosol. CDP-diacylglycerol synthetase (n-C16:1) (EC 2.7.7.41), encoded by WP_083760964.1.
- CDP-1,2-dihexadec-9-enoylglycerol + Glycerol 3-phosphate → CMP + H+ + Phosphatidylglycerophosphate (dihexadec-9-enoyl, n-C16:1) in the cytosol. Phosphatidylglycerol synthase (n-C16:1) (EC 2.7.8.5), encoded by WP_011444993.1.
- H+ + Octadecanoyl-ACP (n-C18:0ACP) + Phosphate → Acyl carrier protein + Octadecanoyl-phosphate (n-C18:0) in the cytosol. Acyl-(acyl carrier protein):phosphate acyltransferase (C18:0), encoded by WP_011446009.1 or (WP_011444997.1 and WP_011446009.1).
- Glycerol 3-phosphate + Octadecanoyl-phosphate (n-C18:0) → 1-octadecanoyl-sn-glycerol 3-phosphate + H+ + Phosphate in the cytosol. Acyl-phosphate:glycerol-3-phosphate acyltransferase (C18:0), encoded by WP_011445450.1.
- 1-octadecanoyl-sn-glycerol 3-phosphate + Octadecanoyl-ACP (n-C18:0ACP) → Acyl carrier protein + 1,2-dioctadecanoyl-sn-glycerol 3-phosphate in the cytosol. 1-octadecanoyl-sn-glycerol 3-phosphate O-acyltransferase (n-C18:0) (EC 2.3.1.51), encoded by WP_041550673.1.
- CTP + H+ + 1,2-dioctadecanoyl-sn-glycerol 3-phosphate → CDP-1,2-dioctadecanoylglycerol + Diphosphate in the cytosol. CDP-diacylglycerol synthetase (n-C18:0) (EC 2.7.7.41), encoded by WP_083760964.1.
- CDP-1,2-dioctadecanoylglycerol + Glycerol 3-phosphate → CMP + H+ + Phosphatidylglycerophosphate (dioctadecanoyl, n-C18:0) in the cytosol. Phosphatidylglycerol synthase (n-C18:0) (EC 2.7.8.5), encoded by WP_011444993.1.
- CDP-1,2-dioctadecanoylglycerol + L-Serine → CMP + H+ + Phosphatidylserine (dioctadecanoyl, n-C18:0) in the cytosol. Phosphatidylserine syntase (n-C18:0) (EC 2.7.8.8), encoded by WP_083760962.1.
- H+ + Phosphatidylserine (dioctadecanoyl, n-C18:0) → CO2 + Phosphatidylethanolamine (dioctadecanoyl, n-C18:0) in the cytosol. Phosphatidylserine decarboxylase (n-C18:0) (EC 4.1.1.65), encoded by WP_041550213.1.
- H+ + Cis-octadec-11-enoyl-[acyl-carrier protein] (n-C18:1) + Phosphate → Acyl carrier protein + Octadecanoyl-phosphate (n-C18:1) in the cytosol. Acyl-(acyl carrier protein):phosphate acyltransferase (C18:1), encoded by WP_011446009.1 or (WP_011444997.1 and WP_011446009.1).
- Glycerol 3-phosphate + Octadecanoyl-phosphate (n-C18:1) → 1-octadec-11-enoyl-sn-glycerol 3-phosphate + H+ + Phosphate in the cytosol. Acyl-phosphate:glycerol-3-phosphate acyltransferase (C18:1), encoded by WP_011445450.1.
- 1-octadec-11-enoyl-sn-glycerol 3-phosphate + Cis-octadec-11-enoyl-[acyl-carrier protein] (n-C18:1) → Acyl carrier protein + 1,2-dioctadec-11-enoyl-sn-glycerol 3-phosphate in the cytosol. 1-octadec-7-enoyl-sn-glycerol 3-phosphate O-acyltransferase (n-C18:1) (EC 2.3.1.51), encoded by WP_041550673.1.
- CTP + H+ + 1,2-dioctadec-11-enoyl-sn-glycerol 3-phosphate → CDP-1,2-dioctadec-11-enoylglycerol + Diphosphate in the cytosol. CDP-diacylglycerol synthetase (n-C18:1) (EC 2.7.7.41), encoded by WP_083760964.1.
- CDP-1,2-dioctadec-11-enoylglycerol + Glycerol 3-phosphate → CMP + H+ + Phosphatidylglycerophosphate (dioctadec-11-enoyl, n-C18:1) in the cytosol. Phosphatidylglycerol synthase (n-C18:1) (EC 2.7.8.5), encoded by WP_011444993.1.
- 2-Acyl-sn-glycero-3-phosphoethanolamine (n-C16:0) + H2O → Sn-Glycero-3-phosphoethanolamine + H+ + Hexadecanoate (n-C16:0) in the cytosol. Lysophospholipase L2 (2-acylglycerophosphoethanolamine, n-C16:0) (EC 3.1.1.5), encoded by WP_011444741.1.
- Sn-Glycero-3-phosphoethanolamine + H2O → Ethanolamine + Glycerol 3-phosphate + H+ in the cytosol. Glycerophosphodiester phosphodiesterase (Glycerophosphoethanolamine) (EC 3.1.4.46), encoded by WP_011446743.1.
- Glycerol 3-phosphate + Nicotinamide adenine dinucleotide ⇌ Dihydroxyacetone phosphate + H+ + Nicotinamide adenine dinucleotide - reduced in the cytosol. Glycerol-3-phosphate dehydrogenase (NAD) (EC 1.1.1.94), encoded by WP_011446424.1.
- Dihydroxyacetone phosphate + H+ + Nicotinamide adenine dinucleotide phosphate - reduced → Glycerol 3-phosphate + Nicotinamide adenine dinucleotide phosphate in the cytosol. Glycerol-3-phosphate dehydrogenase (NADP) (EC 1.1.1.94), encoded by WP_011446424.1.
- 2-Acyl-sn-glycero-3-phosphoethanolamine (n-C16:0) + ATP + Hexadecanoate (n-C16:0) → AMP + Phosphatidylethanolamine (dihexadecanoyl, n-C16:0) + Diphosphate in the cytosol. 2-acyl-glycerophospho-ethanolamine acyltransferase (n-C16:0) (EC 2.3.1.40), encoded by WP_011444992.1.
- 2-Acyl-sn-glycero-3-phosphoglycerol (n-C16:0) + ATP + Hexadecanoate (n-C16:0) → AMP + Phosphatidylglycerol (dihexadecanoyl, n-C16:0) + Diphosphate in the cytosol. 2-acyl-glycerophospho-glycerol acyltransferase (n-C16:0), encoded by WP_011444992.1.
- 2-Acyl-sn-glycero-3-phosphoethanolamine (n-C18:0) + H2O → Sn-Glycero-3-phosphoethanolamine + H+ + Octadecanoate (n-C18:0) in the cytosol. Lysophospholipase L2 (2-acylglycerophosphoethanolamine, n-C18:0) (EC 3.1.1.5), encoded by WP_011444741.1.
- 2-Acyl-sn-glycero-3-phosphoethanolamine (n-C18:0) + ATP + Octadecanoate (n-C18:0) → AMP + Phosphatidylethanolamine (dioctadecanoyl, n-C18:0) + Diphosphate in the cytosol. 2-acyl-glycerophospho-ethanolamine acyltransferase (n-C18:0) (EC 2.3.1.40), encoded by WP_011444992.1.
- 2-Acyl-sn-glycero-3-phosphoglycerol (n-C18:0) + ATP + Octadecanoate (n-C18:0) → AMP + Phosphatidylglycerol (dioctadecanoyl, n-C18:0) + Diphosphate in the cytosol. 2-acyl-glycerophospho-glycerol acyltransferase (n-C18:0), encoded by WP_011444992.1.
- 2-Acyl-sn-glycero-3-phosphoglycerol (n-C18:0) + H2O → Glycerophosphoglycerol + H+ + Octadecanoate (n-C18:0) in the cytosol. Lysophospholipase L2 (2-acylglycerophosphoglycerol, n-C18:0), encoded by WP_011444741.1.
- Glycerophosphoglycerol + H2O → Glycerol + Glycerol 3-phosphate + H+ in the cytosol. Glycerophosphodiester phosphodiesterase (Glycerophosphoglycerol) (EC 3.1.4.46), encoded by WP_011446743.1.
- 2-Acyl-sn-glycero-3-phosphoglycerol (n-C18:1) + H2O → Glycerophosphoglycerol + H+ + Octadecenoate (n-C18:1) in the cytosol. Lysophospholipase L2 (2-acylglycerophosphoglycerol, n-C18:1), encoded by WP_011444741.1.
- 2-Acyl-sn-glycero-3-phosphoethanolamine (n-C18:1) + ATP + Octadecenoate (n-C18:1) → AMP + Phosphatidylethanolamine (dioctadec-11-enoyl, n-C18:1) + Diphosphate in the cytosol. 2-acyl-glycerophospho-ethanolamine acyltransferase (n-C18:1), encoded by WP_011444992.1.
- 2-Acyl-sn-glycero-3-phosphoglycerol (n-C18:1) + ATP + Octadecenoate (n-C18:1) → AMP + Phosphatidylglycerol (dioctadec-11-enoyl, n-C18:1) + Diphosphate in the cytosol. 2-acyl-glycerophospho-glycerol acyltransferase (n-C18:1), encoded by WP_011444992.1.
- H2O + Phosphatidylglycerophosphate (didodecanoyl, n-C12:0) → Phosphatidylglycerol (didodecanoyl, n-C12:0) + Phosphate in the periplasm. Phosphatidylglycerol phosphate phosphatase (periplasm, n-C14:0) (EC 3.1.3.27), no gene assigned.
- H2O + Phosphatidylglycerol (didodecanoyl, n-C12:0) → 2-Acyl-sn-glycero-3-phosphoglycerol (n-C12:0) + Dodecanoate (n-C12:0) + H+ in the periplasm. Phospholipase A1 (phosphatidylglycerol, n-C12:0) (periplasm), no gene assigned.
- H2O + Phosphatidylglycerol (didodecanoyl, n-C12:0) → 1-Acyl-sn-glycero-3-phosphoglycerol (n-C12:0) + Dodecanoate (n-C12:0) + H+ in the periplasm. Phospholipase A2 (phosphatidylglycerol, n-C12:0) (periplasm), no gene assigned.
- 1-Acyl-sn-glycero-3-phosphoglycerol (n-C12:0) + H2O → Dodecanoate (n-C12:0) + Glycerophosphoglycerol + H+ in the periplasm. Lysophospholipase L1 (2-acylglycerophosphoglycerol, n-C12:0) (periplasm), encoded by WP_011444811.1.
- Glycerophosphoglycerol + H2O → Glycerol + Glycerol 3-phosphate + H+ in the periplasm. Glycerophosphodiester phosphodiesterase (Glycerophosphoglycerol) (EC 3.1.4.46), no gene assigned.
- H2O + Phosphatidylglycerophosphate (ditetradecanoyl, n-C14:0) → Phosphatidylglycerol (ditetradecanoyl, n-C14:0) + Phosphate in the periplasm. Phosphatidylglycerol phosphate phosphatase (periplasm, n-C14:0), no gene assigned.
- H2O + Phosphatidylglycerol (ditetradecanoyl, n-C14:0) → 2-Acyl-sn-glycero-3-phosphoglycerol (n-C14:0) + H+ + Tetradecanoate (n-C14:0) in the periplasm. Phospholipase A1 (phosphatidylglycerol, n-C14:0) (periplasm), no gene assigned.
- H2O + Phosphatidylglycerol (ditetradecanoyl, n-C14:0) → 1-Acyl-sn-glycero-3-phosphoglycerol (n-C14:0) + H+ + Tetradecanoate (n-C14:0) in the periplasm. Phospholipase A2 (phosphatidylglycerol, n-C14:0) (periplasm), no gene assigned.
- 1-Acyl-sn-glycero-3-phosphoglycerol (n-C14:0) + H2O → Glycerophosphoglycerol + H+ + Tetradecanoate (n-C14:0) in the periplasm. Lysophospholipase L1 (2-acylglycerophosphoglycerol, n-C14:0) (periplasm), encoded by WP_011444811.1.
- H2O + Phosphatidylglycerophosphate (ditetradec-7-enoyl, n-C14:1) → Phosphatidylglycerol (ditetradec-7-enoyl, n-C14:1) + Phosphate in the periplasm. Phosphatidylglycerol phosphate phosphatase (periplasm, n-C14:1), no gene assigned.
- H2O + Phosphatidylglycerol (ditetradec-7-enoyl, n-C14:1) → 2-Acyl-sn-glycero-3-phosphoglycerol (n-C14:1) + H+ + Tetradecenoate (n-C14:1) in the periplasm. Phospholipase A1 (phosphatidylglycerol, n-C14:1) (periplasm), no gene assigned.
- H2O + Phosphatidylglycerol (ditetradec-7-enoyl, n-C14:1) → 1-Acyl-sn-glycero-3-phosphoglycerol (n-C14:1) + H+ + Tetradecenoate (n-C14:1) in the periplasm. Phospholipase A2 (phosphatidylglycerol, n-C14:1) (periplasm), no gene assigned.
- 1-Acyl-sn-glycero-3-phosphoglycerol (n-C14:1) + H2O → Glycerophosphoglycerol + H+ + Tetradecenoate (n-C14:1) in the periplasm. Lysophospholipase L1 (2-acylglycerophosphoglycerol, n-C14:1) (periplasm), encoded by WP_011444811.1.
- H2O + Phosphatidylglycerophosphate (dihexadecanoyl, n-C16:0) → Phosphatidylglycerol (dihexadecanoyl, n-C16:0) + Phosphate in the periplasm. Phosphatidylglycerol phosphate phosphatase (periplasm, n-C16:0) (EC 3.1.3.27), no gene assigned.
- H2O + Phosphatidylglycerol (dihexadecanoyl, n-C16:0) → 2-Acyl-sn-glycero-3-phosphoglycerol (n-C16:0) + H+ + Hexadecanoate (n-C16:0) in the periplasm. Phospholipase A1 (phosphatidylglycerol, n-C16:0) (periplasm), no gene assigned.
- H2O + Phosphatidylglycerol (dihexadecanoyl, n-C16:0) → 1-Acyl-sn-glycero-3-phosphoglycerol (n-C16:0) + H+ + Hexadecanoate (n-C16:0) in the periplasm. Phospholipase A2 (phosphatidylglycerol, n-C16:0) (periplasm), no gene assigned.
- 1-Acyl-sn-glycero-3-phosphoglycerol (n-C16:0) + H2O → Glycerophosphoglycerol + H+ + Hexadecanoate (n-C16:0) in the periplasm. Lysophospholipase L1 (2-acylglycerophosphoglycerol, n-C16:0) (periplasm), encoded by WP_011444811.1.
- H2O + Phosphatidylglycerophosphate (dihexadec-9-enoyl, n-C16:1) → Phosphatidylglycerol (dihexadec-9-enoyl, n-C16:1) + Phosphate in the periplasm. Phosphatidylglycerol phosphate phosphatase (periplasm, n-C16:1) (EC 3.1.3.27), no gene assigned.
- H2O + Phosphatidylglycerol (dihexadec-9-enoyl, n-C16:1) → 2-Acyl-sn-glycero-3-phosphoglycerol (n-C16:1) + H+ + Hexadecenoate (n-C16:1) in the periplasm. Phospholipase A1 (phosphatidylglycerol, n-C16:1) (periplasm), no gene assigned.
- H2O + Phosphatidylglycerol (dihexadec-9-enoyl, n-C16:1) → 1-Acyl-sn-glycero-3-phosphoglycerol (n-C16:1) + H+ + Hexadecenoate (n-C16:1) in the periplasm. Phospholipase A2 (phosphatidylglycerol, n-C16:1) (periplasm), no gene assigned.
- 1-Acyl-sn-glycero-3-phosphoglycerol (n-C16:1) + H2O → Glycerophosphoglycerol + H+ + Hexadecenoate (n-C16:1) in the periplasm. Lysophospholipase L1 (2-acylglycerophosphoglycerol, n-C16:1) (periplasm), encoded by WP_011444811.1.
- H2O + Phosphatidylglycerophosphate (dioctadecanoyl, n-C18:0) → Phosphatidylglycerol (dioctadecanoyl, n-C18:0) + Phosphate in the periplasm. Phosphatidylglycerol phosphate phosphatase (periplasm, n-C18:0) (EC 3.1.3.27), no gene assigned.
- H2O + Phosphatidylglycerol (dioctadecanoyl, n-C18:0) → 2-Acyl-sn-glycero-3-phosphoglycerol (n-C18:0) + H+ + Octadecanoate (n-C18:0) in the periplasm. Phospholipase A1 (phosphatidylglycerol, n-C18:0) (periplasm), no gene assigned.
- H2O + Phosphatidylglycerophosphate (dioctadec-11-enoyl, n-C18:1) → Phosphatidylglycerol (dioctadec-11-enoyl, n-C18:1) + Phosphate in the periplasm. Phosphatidylglycerol phosphate phosphatase (periplasm, n-C18:1) (EC 3.1.3.27), no gene assigned.
- H2O + Phosphatidylglycerol (dioctadec-11-enoyl, n-C18:1) → 2-Acyl-sn-glycero-3-phosphoglycerol (n-C18:1) + H+ + Octadecenoate (n-C18:1) in the periplasm. Phospholipase A1 (phosphatidylglycerol, n-C18:1) (periplasm), no gene assigned.
- H2O + Phosphatidylethanolamine (didodecanoyl, n-C12:0) → 2-Acyl-sn-glycero-3-phosphoethanolamine (n-C12:0) + Dodecanoate (n-C12:0) + H+ in the periplasm. Phospholipase A1 (phosphatidylethanolamine, n-C12:0) (periplasm), no gene assigned.
- H2O + Phosphatidylethanolamine (ditetradecanoyl, n-C14:0) → 2-Acyl-sn-glycero-3-phosphoethanolamine (n-C14:0) + H+ + Tetradecanoate (n-C14:0) in the periplasm. Phospholipase A1 (phosphatidylethanolamine, n-C14:0) (periplasm), no gene assigned.
- H2O + Phosphatidylethanolamine (ditetradec-7-enoyl, n-C14:1) → 2-Acyl-sn-glycero-3-phosphoethanolamine (n-C14:1) + H+ + Tetradecenoate (n-C14:1) in the periplasm. Phospholipase A1 (phosphatidylethanolamine, n-C14:1) (periplasm), no gene assigned.
- H2O + Phosphatidylethanolamine (dihexadecanoyl, n-C16:0) → 2-Acyl-sn-glycero-3-phosphoethanolamine (n-C16:0) + H+ + Hexadecanoate (n-C16:0) in the periplasm. Phospholipase A1 (phosphatidylethanolamine, n-C16:0) (periplasm) (EC 3.1.1.32), no gene assigned.
- H2O + Phosphatidylethanolamine (dihexadec-9enoyl, n-C16:1) → 2-Acyl-sn-glycero-3-phosphoethanolamine (n-C16:1) + H+ + Hexadecenoate (n-C16:1) in the periplasm. Phospholipase A1 (phosphatidylethanolamine, n-C16:1) (periplasm), no gene assigned.
- H2O + Phosphatidylethanolamine (dioctadecanoyl, n-C18:0) → 2-Acyl-sn-glycero-3-phosphoethanolamine (n-C18:0) + H+ + Octadecanoate (n-C18:0) in the periplasm. Phospholipase A1 (phosphatidylethanolamine, n-C18:0) (periplasm) (EC 3.1.1.32), no gene assigned.
- H2O + Phosphatidylethanolamine (dioctadec-11-enoyl, n-C18:1) → 2-Acyl-sn-glycero-3-phosphoethanolamine (n-C18:1) + H+ + Octadecenoate (n-C18:1) in the periplasm. Phospholipase A1 (phosphatidylethanolamine, n-C18:1) (periplasm), no gene assigned.
- H2O + 1,2-didodecanoyl-sn-glycerol 3-phosphate → 1-dodecanoyl-sn-glycerol 3-phosphate + Dodecanoate (n-C12:0) + H+ in the periplasm. Phospholipase A2 (phosphatidate, n-C12:0) (periplasm) (EC 3.1.1.4), no gene assigned.
- 1-dodecanoyl-sn-glycerol 3-phosphate + H2O → Dodecanoate (n-C12:0) + Glycerol 3-phosphate + H+ in the periplasm. Lysophospholipase L1 (2-acylglycerophosphotidate, n-C12:0) (periplasm) (EC 3.1.1.5), encoded by WP_011444811.1.
- H2O + 1,2-ditetradecanoyl-sn-glycerol 3-phosphate → 1-tetradecanoyl-sn-glycerol 3-phosphate + H+ + Tetradecanoate (n-C14:0) in the periplasm. Phospholipase A2 (phosphatidate, n-C14:0) (periplasm) (EC 3.1.1.4), no gene assigned.
- 1-tetradecanoyl-sn-glycerol 3-phosphate + H2O → Glycerol 3-phosphate + H+ + Tetradecanoate (n-C14:0) in the periplasm. Lysophospholipase L1 (2-acylglycerophosphotidate, n-C14:0) (periplasm) (EC 3.1.1.5), encoded by WP_011444811.1.
- H2O + 1,2-ditetradec-7-enoyl-sn-glycerol 3-phosphate → 1-tetradec-7-enoyl-sn-glycerol 3-phosphate + H+ + Tetradecenoate (n-C14:1) in the periplasm. Phospholipase A2 (phosphatidate, n-C14:1) (periplasm) (EC 3.1.1.4), no gene assigned.
- 1-tetradec-7-enoyl-sn-glycerol 3-phosphate + H2O → Glycerol 3-phosphate + H+ + Tetradecenoate (n-C14:1) in the periplasm. Lysophospholipase L1 (2-acylglycerophosphotidate, n-C14:1) (periplasm) (EC 3.1.1.5), encoded by WP_011444811.1.
- H2O + 1,2-dihexadecanoyl-sn-glycerol 3-phosphate → 1-hexadecanoyl-sn-glycerol 3-phosphate + H+ + Hexadecanoate (n-C16:0) in the periplasm. Phospholipase A2 (phosphatidate, n-C16:0) (periplasm) (EC 3.1.1.4), no gene assigned.
- 1-hexadecanoyl-sn-glycerol 3-phosphate + H2O → Glycerol 3-phosphate + H+ + Hexadecanoate (n-C16:0) in the periplasm. Lysophospholipase L1 (2-acylglycerophosphotidate, n-C16:0) (periplasm) (EC 3.1.1.5), encoded by WP_011444811.1.
- H2O + 1,2-dihexadec-9-enoyl-sn-glycerol 3-phosphate → 1-hexadec-9-enoyl-sn-glycerol 3-phosphate + H+ + Hexadecenoate (n-C16:1) in the periplasm. Phospholipase A2 (phosphatidate, n-C16:1) (periplasm), no gene assigned.
- 1-hexadec-9-enoyl-sn-glycerol 3-phosphate + H2O → Glycerol 3-phosphate + H+ + Hexadecenoate (n-C16:1) in the periplasm. Lysophospholipase L1 (2-acylglycerophosphotidate, n-C16:1) (periplasm), encoded by WP_011444811.1.
- H2O + 1,2-dioctadecanoyl-sn-glycerol 3-phosphate → 1-octadecanoyl-sn-glycerol 3-phosphate + H+ + Octadecanoate (n-C18:0) in the periplasm. Phospholipase A2 (phosphatidate, n-C18:0) (periplasm) (EC 3.1.1.4), no gene assigned.
- 1-octadecanoyl-sn-glycerol 3-phosphate + H2O → Glycerol 3-phosphate + H+ + Octadecanoate (n-C18:0) in the periplasm. Lysophospholipase L1 (2-acylglycerophosphotidate, n-C18:0) (periplasm) (EC 3.1.1.5), encoded by WP_011444811.1.
- H2O + 1,2-dioctadec-11-enoyl-sn-glycerol 3-phosphate → 1-octadec-11-enoyl-sn-glycerol 3-phosphate + H+ + Octadecenoate (n-C18:1) in the periplasm. Phospholipase A2 (phosphatidate, n-C18:1) (periplasm), no gene assigned.
- 1-octadec-11-enoyl-sn-glycerol 3-phosphate + H2O → Glycerol 3-phosphate + H+ + Octadecenoate (n-C18:1) in the periplasm. Lysophospholipase L1 (2-acylglycerophosphotidate, n-C18:1) (periplasm), encoded by WP_011444811.1.

Subsystem: Glycerophospholipid metabolism